Nocardia farcinica IFM 10152 SEED model (ModelSEED/ProjectNotebooks): n-Phenylalkanoic acid degradation
Organism: Nocardia farcinica IFM 10152
8 reactions and 34 genes.

reaction | equation | compartment | EC | gene rule | PMID
Hexanoyl-CoA:acetyl-CoA C-acyltransferase | Acetyl-CoA + Hexanoyl-CoA ⇌ CoA + 3-Oxooctanoyl-CoA | cytosol | 2.3.1.16 | (peg.1110) or (peg.3333) or (peg.3435) or (peg.356) or (peg.4176) or (peg.4431) or (peg.4649) or (peg.5248) or (peg.5328) or (peg.548) | -
Lauroyl-CoA:acetyl-CoA C-acyltransferase | Acetyl-CoA + Lauroyl-CoA ⇌ CoA + 3-Oxotetradecanoyl-CoA | cytosol | 2.3.1.16 | (peg.1110) or (peg.3333) or (peg.3435) or (peg.356) or (peg.4176) or (peg.4431) or (peg.4649) or (peg.5248) or (peg.5328) or (peg.548) | -
Palmitate:CoA ligase (AMP-forming) | ATP + CoA + H+ + Palmitate → PPi + AMP + Palmitoyl-CoA | cytosol | 6.2.1.3 | (peg.1468) or (peg.1893) or (peg.2383) or (peg.2566) or (peg.260) or (peg.2852) or (peg.2952) or (peg.3034) or (peg.3148) or (peg.3226) or (peg.3434) or (peg.3458) or (peg.3694) or (peg.4004) or (peg.4322 and peg.4323) or (peg.4507) or (peg.4522) or (peg.4562) or (peg.4704) or (peg.5372) or (peg.542) or (peg.584) or (peg.588) | -
myristoyl-CoA:acetylCoA C-myristoyltransferase | Acetyl-CoA + Myristoyl-CoA ⇌ CoA + 3-Oxopalmitoyl-CoA | cytosol | 2.3.1.16 | (peg.1110) or (peg.3333) or (peg.3435) or (peg.356) or (peg.4176) or (peg.4431) or (peg.4649) or (peg.5248) or (peg.5328) or (peg.548) | -
Acetyl-CoA:acetyl-CoA C-acetyltransferase | Acetyl-CoA + Butyryl-CoA ⇌ CoA + 3-Oxohexanoyl-CoA | cytosol | 2.3.1.9 | (peg.1110) or (peg.3333) or (peg.3435) or (peg.356) or (peg.4176) or (peg.4431) or (peg.4649) or (peg.5248) or (peg.5328) or (peg.548) | -
Decanoyl-CoA:acetyl-CoA C-acyltransferase | Acetyl-CoA + Decanoyl-CoA ⇌ CoA + 3-Oxododecanoyl-CoA | cytosol | 2.3.1.16 | (peg.1110) or (peg.3333) or (peg.3435) or (peg.356) or (peg.4176) or (peg.4431) or (peg.4649) or (peg.5248) or (peg.5328) or (peg.548) | -
Acetyl-CoA:acetyl-CoA C-acetyltransferase | 2 Acetyl-CoA ⇌ CoA + Acetoacetyl-CoA | cytosol | 2.3.1.9 | (peg.1110) or (peg.3333) or (peg.3435) or (peg.356) or (peg.4176) or (peg.4431) or (peg.4649) or (peg.5248) or (peg.5328) or (peg.548) | -
Octanoyl-CoA:acetyl-CoA C-acyltransferase | Acetyl-CoA + Octanoyl-CoA ⇌ CoA + 3-Oxodecanoyl-CoA | cytosol | 2.3.1.16 | (peg.1110) or (peg.3333) or (peg.3435) or (peg.356) or (peg.4176) or (peg.4431) or (peg.4649) or (peg.5248) or (peg.5328) or (peg.548) | -